One subsystem of SRR9220304.asm1 (Gibbons-Lab/2021_microbiome_course_data), a genome-scale metabolic model of an organism or community that the file does not name: 8 reactions and 3 genes.
The model file names no subsystems; reactions are grouped by the subsystem or pathway that their identifiers have in BiGG, VMH, KEGG or MetaCyc, so a group may be only a fragment of its pathway.

1. HMEDS
   2-C-methyl-D-erythritol 2,4-cyclodiphosphate + 2 Reduced ferredoxin => 2 Oxidized ferredoxin + H2O + Hmbpp c  (cytosol)
   Genes: k141_37_32

2. HMEDR
   2 H+ + Hmbpp c + NADH => H2O + Isopentenyl diphosphate + NAD+  (cytosol)
   Genes: k141_27_26

3. DCPDPS
   Farnesyl diphosphate + 7 Isopentenyl diphosphate => (E,E,E,E,E,E,E,Z,Z) Decaprenyl diphosphate + 7 Diphosphate  (cytosol)

4. UDPDPS2
   (E,E,E,E,E,E,E,Z,Z) Decaprenyl diphosphate + Isopentenyl diphosphate + H+ => Diphosphate + Undecaprenyl diphosphate  (cytosol)
   Genes: k141_37_29

5. Decaprenyl synthase, EC 2.5.1.91
   Farnesyl diphosphate + 7 Isopentenyl diphosphate => All trans Decaprenyl diphosphate + 7 Diphosphate  (cytosol)
   Genes: k141_37_29

6. Undecaprenyl-diphosphate synthase
   All trans Decaprenyl diphosphate + Isopentenyl diphosphate + H+ => Diphosphate + Undecaprenyl diphosphate  (cytosol)
   Genes: k141_37_29

7. IPDPUDCT
   Geranylgeranyl diphosphate + 7 Isopentenyl diphosphate + H+ => 7 Diphosphate + Undecaprenyl diphosphate  (cytosol)
   Genes: k141_37_29

8. 2C-methyl-D-erythritol 2,4 cyclodiphosphate dehydratase
   2-C-methyl-D-erythritol 2,4-cyclodiphosphate + H+ => 1-hydroxy-2-methyl-2-(E)-butenyl 4-diphosphate + H2O  (cytosol)
   Genes: k141_37_32

Subsystem: Polyprenyl Metabolism